Fatty Acid Degradation in an organism or community that the file does not name
Subsystem of Caulo (uditakankananonononono/mega27-02-virtual-cell), a genome-scale metabolic model of an organism or community that the file does not name. It holds 8 reactions and 7 genes.
The model file names no subsystems; reactions are grouped by the subsystem or pathway that their identifiers have in BiGG, VMH, KEGG or MetaCyc, so a group may be only a fragment of its pathway.

- Crotonoyl-CoA + H+ + NADH → Butanoyl-CoA + NAD+ in the cytosol. Acyl-CoA dehydrogenase (butanoyl-CoA) (EC 1.3.1.44, 1.3.1.9, 1.3.99.2), encoded by CCNA_00436 or CCNA_01875.
- H+ + Trans-Hex-2-enoyl-CoA + NADH ⇌ Hexanoyl-CoA (n-C6:0CoA) + NAD+ in the cytosol. Acyl-CoA dehydrogenase (hexanoyl-CoA) (EC 1.3.1.44), encoded by CCNA_00436 or CCNA_01875.
- NAD+ + Octanoyl-CoA (n-C8:0CoA) ⇌ H+ + NADH + Trans-Oct-2-enoyl-CoA in the cytosol. Acyl-CoA dehydrogenase (octanoyl-CoA) (EC 1.3.99.3), encoded by CCNA_00436 or CCNA_01875.
- ATP + CoA + Tetradecanoate (n-C14:0) → AMP + Diphosphate + Tetradecanoyl-CoA (n-C14:0CoA) in the cytosol. Fatty acid  CoA ligase  tetradecanoate, encoded by CCNA_01382.
- NAD+ + Tetradecanoyl-CoA (n-C14:0CoA) ⇌ H+ + NADH + Trans-Tetradec-2-enoyl-CoA in the cytosol. Acyl-CoA dehydrogenase (tetradecanoyl-CoA) (EC 1.3.99.3), encoded by CCNA_00436 or CCNA_01875.
- (S)-3-Hydroxybutanoyl-CoA ⇌ (R)-3-Hydroxybutyryl-CoA in the cytosol. 3 hydroxyacyl CoA dehydratase  3 hydroxybutanoyl CoA, encoded by CCNA_00074.
- (R)-3-Hydroxybutyryl-CoA + H2O → (R)-3-Hydroxybutanoate + CoA + H+ in the cytosol. R hydroxy acyl CoA thioesterase  C40, encoded by CCNA_00926 or CCNA_03764.
- (S)-3-Hydroxybutanoyl-CoA + 4 H+ → Crotonyl-CoA + H2O in the cytosol. HBCH, encoded by CCNA_01891.